Purine synthesis in Bacteroides sp D20
Subsystem of AGORA2 Bacteroides sp D20, a genome-scale metabolic model of Bacteroides sp D20, version 2.01. It holds 12 reactions and 13 genes.

- N6-(1,2-Dicarboxyethyl)-AMP ⇌ AMP + Fumarate in the cytosol. adenylsuccinate lyase (EC 4.3.2.2), encoded by 585543.3.peg.2211.
- (S)-2-[5-Amino-1-(5-phospho-D-ribosyl)imidazole-4-carboxamido]succinate ⇌ 5-Amino-1-(5-Phospho-D-ribosyl)imidazole-4-carboxamide + Fumarate in the cytosol. adenylosuccinate lyase (EC 4.3.2.2), encoded by 585543.3.peg.2211.
- 10-Formyltetrahydrofolate + 5-Amino-1-(5-Phospho-D-ribosyl)imidazole-4-carboxamide ⇌ 5-Formamido-1-(5-phospho-D-ribosyl)imidazole-4-carboxamide + 5,6,7,8-Tetrahydrofolate in the cytosol. Phosphoribosylaminoimidazolecarboxamide Formyltransferase (EC 2.1.2.3), encoded by 585543.3.471_12.peg or 585543.3.633_12.peg.
- H2O + IMP ⇌ 5-Formamido-1-(5-phospho-D-ribosyl)imidazole-4-carboxamide in the cytosol. IMP Cyclohydrolase (EC 2.1.2.3, 3.5.4.10), encoded by 585543.3.633_12.peg.
- L-glutamine + H2O + 5-Phospho-alpha-D-ribose 1-diphosphate → L-glutamate + Diphosphate + 5-Phospho-beta-D-ribosylamine in the cytosol. Glutamine Phosphoribosyldiphosphate Amidotransferase (EC 2.4.2.14), encoded by 585543.3.3215.peg or 585543.3.875.peg.
- ATP + Glycine + 5-Phospho-beta-D-ribosylamine → ADP + N1-(5-Phospho-D-ribosyl)glycinamide + H+ + phosphate in the cytosol. phosphoribosylglycinamide synthetase (EC 6.3.4.13), encoded by 585543.3.2123.peg.
- 10-Formyltetrahydrofolate + N1-(5-Phospho-D-ribosyl)glycinamide → N2-Formyl-N1-(5-phospho-D-ribosyl)glycinamide + H+ + 5,6,7,8-Tetrahydrofolate in the cytosol. phosphoribosylglycinamide formyltransferase, irreversible (EC 2.1.2.2), encoded by 585543.3.1857_3.peg or 585543.3.3256_4.peg.
- ATP + N2-Formyl-N1-(5-phospho-D-ribosyl)glycinamide + L-glutamine + H2O → ADP + 2-(Formamido)-N1-(5-phospho-D-ribosyl)acetamidine + L-glutamate + H+ + phosphate in the cytosol. Phosphoribosylformylglycinamidine Synthase (EC 6.3.5.3), encoded by 585543.3.60_5_6.peg or 585543.3.60_5_6.peg.
- ATP + 2-(Formamido)-N1-(5-phospho-D-ribosyl)acetamidine → ADP + 5-amino-1-(5-phospho-D-ribosyl)imidazole + 2 H+ + phosphate in the cytosol. phosphoribosylaminoimidazole synthase (EC 6.3.3.1), encoded by 585543.3.348_8.peg.
- 5-amino-1-(5-phospho-D-ribosyl)imidazole + ATP + Bicarbonate → 5-amino-1-(5-phospho-D-ribosyl)imidazole-4-carboxylate + ADP + H+ + phosphate in the cytosol. Phosphoribosylaminoimidazole carboxylase (EC 4.1.1.21), encoded by 585543.3.1415_22.peg.
- 5-amino-1-(5-phospho-D-ribosyl)imidazole-4-carboxylate + L-aspartate + ATP → (S)-2-[5-Amino-1-(5-phospho-D-ribosyl)imidazole-4-carboxamido]succinate + ADP + H+ + phosphate in the cytosol. phosphoribosylaminoimidazolesuccinocarboxamide synthase (EC 6.3.2.6), encoded by 585543.3.341_10.peg.
- ATP + Formate + N1-(5-Phospho-D-ribosyl)glycinamide → ADP + N2-Formyl-N1-(5-phospho-D-ribosyl)glycinamide + H+ + phosphate in the cytosol. GAR transformylase-T (EC 2.1.2.-), encoded by 585543.3.peg.3256.